A KEGG organism pathway
Organism: Enterobacter cloacae subsp. cloacae ATCC 13047 (Prokaryotes > Bacteria > Enterobacteria > Enterobacter)
Derived from the reference map by orthology, which does not show that the pathway is active here.

## Reaction sequence 1 (genes listed for only part of it)
(1) L-Glutamate => 4-Aminobutanoate. Reaction R00261. No gene is listed for this step.
(2) 4-Aminobutanoate <=> Succinate semialdehyde. 4-Aminobutanoate + 2-Oxoglutarate <=> Succinate semialdehyde + L-Glutamate (R01648, EC 2.6.1.19). Catalysed by 4-aminobutyrate aminotransferase: ECL_02231, ECL_04821.
(3) Succinate semialdehyde => Succinate. Succinate semialdehyde + NAD+ + H2O <=> Succinate + NADH + H+ (R00713, EC 1.2.1.16, 1.2.1.24). Catalysed by succinate-semialdehyde dehydrogenase / glutarate-semialdehyde dehydrogenase: ECL_00740, ECL_04622; succinate-semialdehyde dehydrogenase: ECL_01992. Alternatively: Succinate semialdehyde + NADP+ + H2O <=> Succinate + NADPH + H+ (R00714, EC 1.2.1.16, 1.2.1.79). Catalysed by succinate-semialdehyde dehydrogenase / glutarate-semialdehyde dehydrogenase: ECL_00740, ECL_04622; succinate-semialdehyde dehydrogenase: ECL_01992.

## Further reactions
L-Glutamate <=> Ammonia + 2-Oxoglutarate. L-Glutamate + NADP+ + H2O <=> 2-Oxoglutarate + Ammonia + NADPH + H+ (R00248, EC 1.4.1.13, 1.4.1.4). Catalysed by glutamate dehydrogenase (NADP+): ECL_02460; glutamate synthase (NADPH) large chain: ECL_04602; glutamate synthase (NADPH) small chain: ECL_04603.
L-Glutamine + 2-Oxoglutarate => L-Glutamate. 2 L-Glutamate + NADP+ <=> L-Glutamine + 2-Oxoglutarate + NADPH + H+ (R00114, EC 1.4.1.13). Catalysed by glutamate synthase (NADPH) large chain: ECL_04602; glutamate synthase (NADPH) small chain: ECL_04603.
L-Glutamate => L-Glutamine. ATP + L-Glutamate + Ammonia <=> ADP + Orthophosphate + L-Glutamine (R00253, EC 6.3.1.2). Catalysed by glutamine synthetase: ECL_05111.
L-Glutamine => Ammonia + L-Glutamate. L-Glutamine + H2O <=> L-Glutamate + Ammonia (R00256, EC 3.5.1.2, 6.3.5.5). Catalysed by glutaminase: ECL_01990; carbamoyl-phosphate synthase large subunit: ECL_00840; carbamoyl-phosphate synthase small subunit: ECL_00839.
L-Glutamine => Carbamoyl phosphate. 2 ATP + L-Glutamine + HCO3- + H2O <=> 2 ADP + Orthophosphate + L-Glutamate + Carbamoyl phosphate (R00575, EC 6.3.5.5). Catalysed by carbamoyl-phosphate synthase large subunit: ECL_00840; carbamoyl-phosphate synthase small subunit: ECL_00839.
2-Oxoglutaramate => 2-Oxoglutarate. 2-Oxoglutaramate + H2O <=> 2-Oxoglutarate + Ammonia (R00269, EC 3.5.1.3). Catalysed by omega-amidase: ECL_01052.
L-Glutamine => D-Glucosamine 6-phosphate. L-Glutamine + D-Fructose 6-phosphate <=> L-Glutamate + D-Glucosamine 6-phosphate (R00768, EC 2.6.1.16). Catalysed by glutamine---fructose-6-phosphate transaminase (isomerizing): glmS (ECL_05152).
L-Glutamine => 5-Phosphoribosylamine. 5-Phosphoribosylamine + Diphosphate + L-Glutamate <=> L-Glutamine + 5-Phospho-alpha-D-ribose 1-diphosphate + H2O (R01072, EC 2.4.2.14). Catalysed by amidophosphoribosyltransferase: ECL_03661.
(S)-1-Pyrroline-5-carboxylate <=> L-Glutamate. (S)-1-Pyrroline-5-carboxylate + NAD+ + 2 H2O <=> L-Glutamate + NADH + H+ (R00707, EC 1.2.1.88). Catalysed by RHH-type transcriptional regulator, proline utilization regulon repressor / proline dehydrogenase / delta 1-pyrroline-5-carboxylate dehydrogenase: ECL_02619.
(S)-1-Pyrroline-5-carboxylate <=> L-Glutamate. (S)-1-Pyrroline-5-carboxylate + NADP+ + 2 H2O <=> L-Glutamate + NADPH + H+ (R00708, EC 1.2.1.88). Catalysed by RHH-type transcriptional regulator, proline utilization regulon repressor / proline dehydrogenase / delta 1-pyrroline-5-carboxylate dehydrogenase: ECL_02619.
L-Alanine <=> Pyruvate. L-Alanine + 2-Oxoglutarate <=> Pyruvate + L-Glutamate (R00258, EC 2.6.1.2). Catalysed by alanine-synthesizing transaminase: ECL_03634.
2-Oxosuccinamate => Oxaloacetate. 2-Oxosuccinamate + H2O <=> Oxaloacetate + Ammonia (R00348, EC 3.5.1.3). Catalysed by omega-amidase: ECL_01052.
L-Aspartate <=> Oxaloacetate. L-Aspartate + 2-Oxoglutarate <=> Oxaloacetate + L-Glutamate (R00355, EC 2.6.1.1). Catalysed by aspartate aminotransferase: ECL_02725.
L-Aspartate => Oxaloacetate. L-Aspartate + H2O + Oxygen <=> Oxaloacetate + Ammonia + Hydrogen peroxide (R00357, EC 1.4.3.16). Catalysed by L-aspartate oxidase: ECL_03912.
L-Aspartate => L-Asparagine. ATP + L-Aspartate + Ammonia <=> AMP + Diphosphate + L-Asparagine (R00483, EC 6.3.1.1). Catalysed by aspartate--ammonia ligase: ECL_05137.
L-Asparagine => L-Aspartate. L-Asparagine + H2O <=> L-Aspartate + Ammonia (R00485, EC 3.5.1.1). Catalysed by L-asparaginase: ECL_02465; L-asparaginase / beta-aspartyl-peptidase: ECL_02891.
L-Aspartate => Fumarate. L-Aspartate <=> Fumarate + Ammonia (R00490, EC 4.3.1.1). Catalysed by aspartate ammonia-lyase: ECL_00537.
L-Aspartate <=> L-Asparagine. ATP + L-Aspartate + L-Glutamine + H2O <=> AMP + Diphosphate + L-Asparagine + L-Glutamate (R00578, EC 6.3.5.4). Catalysed by asparagine synthase (glutamine-hydrolysing): ECL_03041.
L-Aspartate => N6-(1,2-Dicarboxyethyl)-AMP. GTP + IMP + L-Aspartate <=> GDP + Orthophosphate + N6-(1,2-Dicarboxyethyl)-AMP (R01135, EC 6.3.4.4). Catalysed by adenylosuccinate synthase: ECL_00575.
N6-(1,2-Dicarboxyethyl)-AMP => Fumarate. N6-(1,2-Dicarboxyethyl)-AMP <=> Fumarate + AMP (R01083, EC 4.3.2.2). Catalysed by adenylosuccinate lyase: ECL_02503.
L-Aspartate => N-Carbamoyl-L-aspartate. Carbamoyl phosphate + L-Aspartate <=> Orthophosphate + N-Carbamoyl-L-aspartate (R01397, EC 2.1.3.2). Catalysed by aspartate carbamoyltransferase catalytic subunit: ECL_00665; aspartate carbamoyltransferase regulatory subunit: ECL_00664.
L-Aspartate => N-(L-Arginino)succinate. ATP + L-Citrulline + L-Aspartate <=> AMP + Diphosphate + N-(L-Arginino)succinate (R01954, EC 6.3.4.5). Catalysed by argininosuccinate synthase: ECL_04553.
N-(L-Arginino)succinate => Fumarate. N-(L-Arginino)succinate <=> Fumarate + L-Arginine (R01086, EC 4.3.2.1). Catalysed by argininosuccinate lyase: ECL_05028.

## Compounds on the reference map, across all species
Ammonia; Pyruvate; L-Glutamate; 2-Oxoglutarate; Oxaloacetate; L-Alanine; Succinate; L-Aspartate; L-Glutamine; Fumarate; L-Asparagine; Citrate; Carbamoyl phosphate; Succinate semialdehyde; 4-Aminobutanoate; D-Glucosamine 6-phosphate; D-Aspartate; N-Carbamoyl-L-aspartate; 2-Oxoglutaramate; N-Acetyl-L-aspartate; 2-Oxosuccinamate; 5-Phosphoribosylamine; N-(L-Arginino)succinate; N6-(1,2-Dicarboxyethyl)-AMP; (S)-1-Pyrroline-5-carboxylate; N-Acetylaspartylglutamate; beta-Citryl-L-glutamate; N-Acetylaspartylglutamylglutamate

This pathway is Alanine, aspartate and glutamate metabolism - Enterobacter cloacae subsp. cloacae ATCC 13047.
KEGG pathway enc00250
Class: Metabolism > Amino acid metabolism
